One subsystem of Escherichia_27 (cgj-tang/MAMBO_MCMC_run), a genome-scale metabolic model of an organism or community that the file does not name: 61 reactions and 42 genes.
The model file names no subsystems; reactions are grouped by the subsystem or pathway that their identifiers have in BiGG, VMH, KEGG or MetaCyc, so a group may be only a fragment of its pathway.

reaction | equation | compartment | EC | gene rule | PMID
Cytosine aminohydrolase | H2O + H+ + Cytosine → NH3 + Uracil | cytosol_0 | 3.5.4.1 | (kb|g.3210.peg.2037) or (kb|g.3210.peg.3071) | -
UMP:pyrophosphate phosphoribosyltransferase | Uracil + PRPP → PPi + UMP | cytosol_0 | 2.4.2.9 | (kb|g.3210.peg.1814) and unknown gene | -
dCTP:uridine 5'-phosphotransferase | Uridine + dCTP ⇌ UMP + dCDP | cytosol_0 | 2.7.1.48 | kb|g.3210.peg.3753 | -
dGTP:uridine 5'-phosphotransferase | dGTP + Uridine ⇌ UMP + dGDP | cytosol_0 | 2.7.1.48 | kb|g.3210.peg.3753 | -
dTTP:uridine 5'-phosphotransferase | Uridine + TTP ⇌ UMP + dTDP | cytosol_0 | 2.7.1.48 | kb|g.3210.peg.3753 | -
Uridine 5'-monophosphate phosphohydrolase | H2O + UMP → Phosphate + H+ + Uridine | cytosol_0 | 3.1.3.5 | kb|g.3210.peg.1107 | -
ITP:uridine 5'-phosphotransferase | ITP + Uridine ⇌ IDP + UMP | cytosol_0 | 2.7.1.48 | kb|g.3210.peg.3753 | -
ITP:cytidine 5'-phosphotransferase | ITP + Cytidine ⇌ CMP + IDP | cytosol_0 | 2.7.1.48 | kb|g.3210.peg.845 | -
UTP:uridine 5'-phosphotransferase | UTP + Uridine ⇌ UDP + UMP | cytosol_0 | 2.7.1.48 | kb|g.3210.peg.3753 | -
dUTP:uridine 5'-phosphotransferase | Uridine + dUTP ⇌ UMP + dUDP | cytosol_0 | 2.7.1.48 | kb|g.3210.peg.3753 | -
dATP:uridine 5'-phosphotransferase | dATP + Uridine ⇌ UMP + dADP | cytosol_0 | 2.7.1.48 | kb|g.3210.peg.3753 | -
ATP:nucleoside-phosphate phosphotransferase | ATP + UMP ⇌ ADP + UDP | cytosol_0 | 2.7.4.14, 2.7.4.22, 2.7.4.4 | kb|g.3210.peg.3835 | -
ATP:uridine 5'-phosphotransferase | ATP + Uridine ⇌ ADP + UMP | cytosol_0 | 2.7.1.48 | kb|g.3210.peg.3753 | -
GTP:uridine 5'-phosphotransferase | GTP + Uridine ⇌ GDP + UMP | cytosol_0 | 2.7.1.48 | kb|g.3210.peg.3753 | -
dATP:cytidine 5'-phosphotransferase | dATP + Cytidine ⇌ CMP + dADP | cytosol_0 | 2.7.1.48 | kb|g.3210.peg.3753 | -
dUTP:cytidine 5'-phosphotransferase | dUTP + Cytidine ⇌ CMP + dUDP | cytosol_0 | 2.7.1.48 | kb|g.3210.peg.3753 | -
ATP:nucleoside-diphosphate phosphatransferase | ATP + dUDP ⇌ ADP + dUTP | cytosol_0 | 2.7.4.6 | kb|g.3210.peg.1130 | -
dUTP nucleotidohydrolase | H2O + dUTP → PPi + dUMP | cytosol_0 | 3.6.1.19, 3.6.1.23 | kb|g.3210.peg.2610 | -
5,10-Methylenetetrahydrofolate:dUMP C-methyltransferase | 5-10-Methylenetetrahydrofolate + dUMP → dTMP + Dihydrofolate | cytosol_0 | 2.1.1.45 | kb|g.3210.peg.2873 | -
ATP:dTMP phosphotransferase | ATP + dTMP ⇌ ADP + dTDP | cytosol_0 | 2.7.4.12, 2.7.4.13, 2.7.4.9 | kb|g.3210.peg.4061 | -
dTTP:cytidine 5'-phosphotransferase | TTP + Cytidine ⇌ CMP + dTDP | cytosol_0 | 2.7.1.48 | kb|g.3210.peg.3753 | -
ATP:nucleoside-diphosphate phosphatransferase | ATP + dTDP ⇌ ADP + TTP | cytosol_0 | 2.7.4.6 | kb|g.3210.peg.1130 | -
Thymidylate 5'-phosphohydrolase | H2O + dTMP → Phosphate + H+ + Thymidine | cytosol_0 | 3.1.3.35, 3.1.3.5 | kb|g.3210.peg.1107 | -
Thymidine:orthophosphate deoxyribosyltransferase | Phosphate + H+ + Thymidine ⇌ Thymine + deoxyribose-1-phosphate | cytosol_0 | 2.4.2.2, 2.4.2.4 | kb|g.3210.peg.1247 | -
deoxyuridine:orthophosphate 2-deoxy-D-ribosyltransferase | Phosphate + H+ + Deoxyuridine ⇌ Uracil + deoxyribose-1-phosphate | cytosol_0 | 2.4.2.1, 2.4.2.23, 2.4.2.3 | kb|g.3210.peg.2684 | -
Uracil hydro-lyase (adding D-ribose 5-phosphate) | Uracil + ribose-5-phosphate → H2O + Pseudouridine 5'-phosphate | cytosol_0 | 3.2.-.-, 4.2.1.70 | ((kb|g.3210.peg.4239) and (kb|g.3210.peg.1085)) or ((kb|g.3210.peg.1034) and (kb|g.3210.peg.4156) and ((kb|g.3210.peg.4031) or (kb|g.3210.peg.4083)) and (kb|g.3210.peg.2739) and (kb|g.3210.peg.223) and (kb|g.3210.peg.4080)) | -
Uridine:orthophosphate ribosyltransferase | Phosphate + H+ + Uridine ⇌ Uracil + Ribose 1-phosphate | cytosol_0 | 2.4.2.2, 2.4.2.3 | kb|g.3210.peg.1332 | -
5'-nucleotidase (dUMP) | H2O + dUMP → Phosphate + H+ + Deoxyuridine | cytosol_0 | 3.1.3.5 | (kb|g.3210.peg.1107) or (kb|g.3210.peg.1335) | -
ATP:dTMP phosphotransferase | ATP + dUMP ⇌ ADP + dUDP | cytosol_0 | 2.7.4.4, 2.7.4.9 | kb|g.3210.peg.3835 | -
dGTP:cytidine 5'-phosphotransferase | dGTP + Cytidine ⇌ CMP + dGDP | cytosol_0 | 2.7.1.48 | kb|g.3210.peg.3753 | -
ATP:nucleoside-diphosphate phosphatransferase | ATP + dCDP ⇌ ADP + dCTP | cytosol_0 | 2.7.4.6 | kb|g.3210.peg.1130 | -
dCTP aminohydrolase | H2O + H+ + dCTP → NH3 + dUTP | cytosol_0 | 3.5.4.13 | kb|g.3210.peg.3503 | -
dCTP:cytidine 5'-phosphotransferase | dCTP + Cytidine ⇌ CMP + dCDP | cytosol_0 | 2.7.1.48 | kb|g.3210.peg.3753 | -
ATP:CMP phosphotransferase | ATP + dCMP ⇌ ADP + dCDP | cytosol_0 | 2.7.4.14, 2.7.4.25 | kb|g.3210.peg.845 | -
ATP:nucleoside-diphosphate phosphatransferase | ATP + UDP ⇌ ADP + UTP | cytosol_0 | 2.7.4.6 | kb|g.3210.peg.1130 | -
UTP:ammonia ligase(ADP-forming) | ATP + NH3 + UTP ⇌ ADP + Phosphate + CTP + 2 H+ | cytosol_0 | 6.3.4.2 | kb|g.3210.peg.2445 | -
ATP:nucleoside-diphosphate phosphatransferase | ATP + CDP ⇌ ADP + CTP | cytosol_0 | 2.7.4.6 | kb|g.3210.peg.1130 | -
Ribonucleotide reductase: CTP | CTP + trdrd → H2O + dCTP + trdox | cytosol_0 | 1.17.4.2 | kb|g.3210.peg.3955 | -
TRDR | NADPH + H+ + trdox ⇌ NADP + trdrd | cytosol_0 | 1.6.4.5, 1.8.1.9 | kb|g.3210.peg.359 | -
Ribonucleotide reductase: UTP | UTP + trdrd → H2O + dUTP + trdox | cytosol_0 | 1.17.4.2 | kb|g.3210.peg.3955 | -
2'-Deoxycytidine diphosphate:oxidized-thioredoxin 2'-oxidoreductase | CDP + trdrd → H2O + dCDP + trdox | cytosol_0 | 1.17.4.1 | (kb|g.3210.peg.2714) or (kb|g.3210.peg.2212) or ((kb|g.3210.peg.1288) and (kb|g.3210.peg.1439) and (kb|g.3210.peg.1120)) | -
2'-Deoxyuridine 5'-diphosphate:oxidized-thioredoxin | UDP + trdrd → H2O + dUDP + trdox | cytosol_0 | 1.17.4.1 | (kb|g.3210.peg.2714) or (kb|g.3210.peg.2212) or ((kb|g.3210.peg.1288) and (kb|g.3210.peg.1439) and (kb|g.3210.peg.1120)) | -
CTP aminohydrolase | H2O + CTP + H+ → NH3 + UTP | cytosol_0 | 3.5.4.13 | kb|g.3210.peg.3503 | -
UTP:cytidine 5'-phosphotransferase | UTP + Cytidine ⇌ UDP + CMP | cytosol_0 | 2.7.1.48 | kb|g.3210.peg.3753 | -
UTP:ammonia ligase(ADP-forming) | H2O + ATP + L-Glutamine + UTP → ADP + Phosphate + L-Glutamate + CTP + 2 H+ | cytosol_0 | 6.3.4.2 | kb|g.3210.peg.2445 | -
P1,P4-Bis(5'-nucleosyl)-tetraphosphate nucleotidohydrolase | H2O + UppppU → UTP + UMP | cytosol_0 | 3.6.1.17 | kb|g.3210.peg.4020 | -
(S)-Dihydroorotate:oxygen oxidoreductase | O2 + S-Dihydroorotate → H2O2 + Orotate | cytosol_0 | 1.3.3.1, 1.3.98.1 | kb|g.3210.peg.212 | -
Orotidine-5'-phosphate:pyrophosphate phosphoribosyltransferase | PRPP + Orotate → PPi + Orotidylic acid | cytosol_0 | 2.4.2.10 | kb|g.3210.peg.2649 | -
Orotidine-5'-phosphate carboxy-lyase | H+ + Orotidylic acid → CO2 + UMP | cytosol_0 | 4.1.1.23 | kb|g.3210.peg.741 | -
Cytidine-5'-monophosphate phosphohydrolase | H2O + CMP → Phosphate + H+ + Cytidine | cytosol_0 | 3.1.3.5, 3.1.3.91 | kb|g.3210.peg.1107 | -
GTP:cytidine 5'-phosphotransferase | GTP + Cytidine ⇌ GDP + CMP | cytosol_0 | 2.7.1.-, 2.7.1.48 | kb|g.3210.peg.3753 | -
Cytidine aminohydrolase | H2O + H+ + Cytidine → NH3 + Uridine | cytosol_0 | 3.5.4.5 | kb|g.3210.peg.1151 | -
ATP:cytidine 5'-phosphotransferase | ATP + Cytidine ⇌ ADP + CMP | cytosol_0 | 2.7.1.-, 2.7.1.213, 2.7.1.48 | kb|g.3210.peg.3753 | -
ATP:CMP phosphotransferase | ATP + CMP ⇌ ADP + CDP | cytosol_0 | 2.7.4.14, 2.7.4.25 | kb|g.3210.peg.845 | -
5-Methylcytosine aminohydrolase | H2O + H+ + 5-Methylcytosine → NH3 + Thymine | cytosol_0 | 3.5.4.1 | (kb|g.3210.peg.2037) or (kb|g.3210.peg.3071) | -
2'-Deoxycytidine 5'-monophosphate phosphohydrolase | H2O + dCMP → Phosphate + H+ + Deoxycytidine | cytosol_0 | 3.1.3.-, 3.1.3.5 | kb|g.3210.peg.1107 | -
Deoxycytidine aminohydrolase | H2O + H+ + Deoxycytidine → NH3 + Deoxyuridine | cytosol_0 | 3.5.4.14, 3.5.4.5 | kb|g.3210.peg.1151 | -
(S)-Dihydroorotate amidohydrolase | H2O + S-Dihydroorotate ⇌ H+ + N-Carbamoyl-L-aspartate | cytosol_0 | 3.5.2.3 | kb|g.3210.peg.4273 | -
UDPglucose pyrophosphohydrolase | H2O + UDP-glucose → Glucose-1-phosphate + UMP | cytosol_0 | 3.6.1.45, 3.6.1.8, 3.6.1.9 | kb|g.3210.peg.1107 | -
Carbon-dioxide:L-glutamine amido-ligase (ADP-forming, | H2O + 2 ATP + L-Glutamine + H2CO3 → 2 ADP + Phosphate + L-Glutamate + H+ + Carbamoylphosphate | cytosol_0 | 6.3.5.5 | (kb|g.3210.peg.4167) and (kb|g.3210.peg.4136) | -
Carbamoyl-phosphate:L-aspartate carbamoyltransferase | L-Aspartate + Carbamoylphosphate → Phosphate + 2 H+ + N-Carbamoyl-L-aspartate | cytosol_0 | 2.1.3.2 | kb|g.3210.peg.3664 | -

Genes: kb|g.3210.peg.3753, kb|g.3210.peg.1130, kb|g.3210.peg.3664, kb|g.3210.peg.741, kb|g.3210.peg.2037, kb|g.3210.peg.3071, kb|g.3210.peg.4020, kb|g.3210.peg.2610, kb|g.3210.peg.1151, kb|g.3210.peg.845, kb|g.3210.peg.2445, kb|g.3210.peg.1814, kb|g.3210.peg.3955, kb|g.3210.peg.4239, kb|g.3210.peg.1085, kb|g.3210.peg.1034, kb|g.3210.peg.4156, kb|g.3210.peg.4031, kb|g.3210.peg.4083, kb|g.3210.peg.2739, kb|g.3210.peg.223, kb|g.3210.peg.4080, kb|g.3210.peg.212, kb|g.3210.peg.1107, kb|g.3210.peg.4061, kb|g.3210.peg.2873, kb|g.3210.peg.4273, kb|g.3210.peg.2714, kb|g.3210.peg.2212, kb|g.3210.peg.1288, kb|g.3210.peg.1439, kb|g.3210.peg.1120, kb|g.3210.peg.1247, kb|g.3210.peg.3503, kb|g.3210.peg.1335, kb|g.3210.peg.4167, kb|g.3210.peg.4136, kb|g.3210.peg.1332, kb|g.3210.peg.3835, kb|g.3210.peg.359, kb|g.3210.peg.2649, kb|g.3210.peg.2684

Subsystem: Pyrimidine metabolism